Metabolic pathways - Corynebacterium striatum (part 1 of 5)
KEGG pathway cstr01100
Organism: Corynebacterium striatum (Prokaryotes > Bacteria > Actinomycetota > Corynebacterium)
Genes are placed on KEGG's reference pathway by orthology. The organism may not use every step.
Class: Pathway map

[Fatty acid biosynthesis, elongation (module M00083, complete in this genome)]
Step 1: Acetyl-[acyl-carrier protein] + Malonyl-[acyl-carrier protein] <=> Acetoacetyl-[acp]. Acetyl-[acyl-carrier protein] + Malonyl-[acyl-carrier protein] <=> Acetoacetyl-[acp] + CO2 + Acyl-carrier protein (R04355, EC 2.3.1.-). Catalysed by fatty acid synthase, bacteria type: CBE89_03485, CBE89_12165.
Step 2: Acetoacetyl-[acp] <=> (3R)-3-Hydroxybutanoyl-[acyl-carrier protein]. (3R)-3-Hydroxybutanoyl-[acyl-carrier protein] + NADP+ <=> Acetoacetyl-[acp] + NADPH + H+ (R04533, EC 1.1.1.100, 2.3.1.-). Catalysed by 3-oxoacyl-[acyl-carrier protein] reductase: CBE89_03075, CBE89_03925; fatty acid synthase, bacteria type: CBE89_03485, CBE89_12165.
Step 3: (3R)-3-Hydroxybutanoyl-[acyl-carrier protein] <=> But-2-enoyl-[acyl-carrier protein]. (3R)-3-Hydroxybutanoyl-[acyl-carrier protein] <=> But-2-enoyl-[acyl-carrier protein] + H2O (R04428, EC 2.3.1.-). Catalysed by fatty acid synthase, bacteria type: CBE89_03485, CBE89_12165.
Step 4: But-2-enoyl-[acyl-carrier protein] <=> Butyryl-[acp]. Butyryl-[acp] + NAD+ <=> But-2-enoyl-[acyl-carrier protein] + NADH + H+ (R04429, EC 2.3.1.-). Catalysed by fatty acid synthase, bacteria type: CBE89_03485, CBE89_12165.
Step 5: Butyryl-[acp] + Malonyl-[acyl-carrier protein] <=> 3-Oxohexanoyl-[acp]. Butyryl-[acp] + Malonyl-[acyl-carrier protein] <=> 3-Oxohexanoyl-[acp] + CO2 + Acyl-carrier protein (R04952, EC 2.3.1.-). Catalysed by fatty acid synthase, bacteria type: CBE89_03485, CBE89_12165.
Step 6: 3-Oxohexanoyl-[acp] <=> (3R)-3-Hydroxyhexanoyl-[acyl-carrier protein]. (3R)-3-Hydroxyhexanoyl-[acyl-carrier protein] + NADP+ <=> 3-Oxohexanoyl-[acp] + NADPH + H+ (R04953, EC 1.1.1.100, 2.3.1.-). Catalysed by 3-oxoacyl-[acyl-carrier protein] reductase: CBE89_03075, CBE89_03925; fatty acid synthase, bacteria type: CBE89_03485, CBE89_12165.
Step 7: (3R)-3-Hydroxyhexanoyl-[acyl-carrier protein] <=> trans-Hex-2-enoyl-[acp]. (3R)-3-Hydroxyhexanoyl-[acyl-carrier protein] <=> trans-Hex-2-enoyl-[acp] + H2O (R04954, EC 2.3.1.-). Catalysed by fatty acid synthase, bacteria type: CBE89_03485, CBE89_12165.
Step 8: trans-Hex-2-enoyl-[acp] <=> Hexanoyl-[acp]. Hexanoyl-[acp] + NAD+ <=> trans-Hex-2-enoyl-[acp] + NADH + H+ (R04955, EC 2.3.1.-). Catalysed by fatty acid synthase, bacteria type: CBE89_03485, CBE89_12165.
Step 9: Hexanoyl-[acp] + Malonyl-[acyl-carrier protein] <=> 3-Oxooctanoyl-[acp]. Hexanoyl-[acp] + Malonyl-[acyl-carrier protein] <=> 3-Oxooctanoyl-[acp] + CO2 + Acyl-carrier protein (R04957, EC 2.3.1.-). Catalysed by fatty acid synthase, bacteria type: CBE89_03485, CBE89_12165.
Step 10: 3-Oxooctanoyl-[acp] <=> (3R)-3-Hydroxyoctanoyl-[acyl-carrier protein]. (3R)-3-Hydroxyoctanoyl-[acyl-carrier protein] + NADP+ <=> 3-Oxooctanoyl-[acp] + NADPH + H+ (R04536, EC 1.1.1.100, 2.3.1.-). Catalysed by 3-oxoacyl-[acyl-carrier protein] reductase: CBE89_03075, CBE89_03925; fatty acid synthase, bacteria type: CBE89_03485, CBE89_12165.
Step 11: (3R)-3-Hydroxyoctanoyl-[acyl-carrier protein] <=> trans-Oct-2-enoyl-[acp]. (3R)-3-Hydroxyoctanoyl-[acyl-carrier protein] <=> trans-Oct-2-enoyl-[acp] + H2O (R04537, EC 2.3.1.-). Catalysed by fatty acid synthase, bacteria type: CBE89_03485, CBE89_12165.
Step 12: trans-Oct-2-enoyl-[acp] <=> Octanoyl-[acp]. Octanoyl-[acp] + NAD+ <=> trans-Oct-2-enoyl-[acp] + NADH + H+ (R04958, EC 2.3.1.-). Catalysed by fatty acid synthase, bacteria type: CBE89_03485, CBE89_12165.
Step 13: Octanoyl-[acp] + Malonyl-[acyl-carrier protein] <=> 3-Oxodecanoyl-[acp]. Octanoyl-[acp] + Malonyl-[acyl-carrier protein] <=> 3-Oxodecanoyl-[acp] + CO2 + Acyl-carrier protein (R04960, EC 2.3.1.-). Catalysed by fatty acid synthase, bacteria type: CBE89_03485, CBE89_12165.
Step 14: 3-Oxodecanoyl-[acp] <=> (3R)-3-Hydroxydecanoyl-[acyl-carrier protein]. (3R)-3-Hydroxydecanoyl-[acyl-carrier protein] + NADP+ <=> 3-Oxodecanoyl-[acp] + NADPH (R04534, EC 1.1.1.100, 2.3.1.-). Catalysed by 3-oxoacyl-[acyl-carrier protein] reductase: CBE89_03075, CBE89_03925; fatty acid synthase, bacteria type: CBE89_03485, CBE89_12165.
Step 15: (3R)-3-Hydroxydecanoyl-[acyl-carrier protein] <=> trans-Dec-2-enoyl-[acp]. (3R)-3-Hydroxydecanoyl-[acyl-carrier protein] <=> trans-Dec-2-enoyl-[acp] + H2O (R04535, EC 2.3.1.-). Catalysed by fatty acid synthase, bacteria type: CBE89_03485, CBE89_12165.
Step 16: trans-Dec-2-enoyl-[acp] <=> Decanoyl-[acp]. Decanoyl-[acp] + NAD+ <=> trans-Dec-2-enoyl-[acp] + NADH + H+ (R04961, EC 2.3.1.-). Catalysed by fatty acid synthase, bacteria type: CBE89_03485, CBE89_12165.
Step 17: Decanoyl-[acp] + Malonyl-[acyl-carrier protein] <=> 3-Oxododecanoyl-[acp]. Decanoyl-[acp] + Malonyl-[acyl-carrier protein] <=> 3-Oxododecanoyl-[acp] + CO2 + Acyl-carrier protein (R04963, EC 2.3.1.-). Catalysed by fatty acid synthase, bacteria type: CBE89_03485, CBE89_12165.
Step 18: 3-Oxododecanoyl-[acp] <=> (3R)-3-Hydroxydodecanoyl-[acyl-carrier protein]. (3R)-3-Hydroxydodecanoyl-[acyl-carrier protein] + NADP+ <=> 3-Oxododecanoyl-[acp] + NADPH + H+ (R04964, EC 1.1.1.100, 2.3.1.-). Catalysed by 3-oxoacyl-[acyl-carrier protein] reductase: CBE89_03075, CBE89_03925; fatty acid synthase, bacteria type: CBE89_03485, CBE89_12165.
Step 19: (3R)-3-Hydroxydodecanoyl-[acyl-carrier protein] <=> trans-Dodec-2-enoyl-[acp]. (3R)-3-Hydroxydodecanoyl-[acyl-carrier protein] <=> trans-Dodec-2-enoyl-[acp] + H2O (R04965, EC 2.3.1.-). Catalysed by fatty acid synthase, bacteria type: CBE89_03485, CBE89_12165.
Step 20: trans-Dodec-2-enoyl-[acp] <=> Dodecanoyl-[acyl-carrier protein]. Dodecanoyl-[acyl-carrier protein] + NAD+ <=> trans-Dodec-2-enoyl-[acp] + NADH + H+ (R04724, EC 2.3.1.-). Catalysed by fatty acid synthase, bacteria type: CBE89_03485, CBE89_12165.
Step 21: Dodecanoyl-[acyl-carrier protein] + Malonyl-[acyl-carrier protein] <=> 3-Oxotetradecanoyl-[acp]. Dodecanoyl-[acyl-carrier protein] + Malonyl-[acyl-carrier protein] <=> 3-Oxotetradecanoyl-[acp] + CO2 + Acyl-carrier protein (R04726, EC 2.3.1.-). Catalysed by fatty acid synthase, bacteria type: CBE89_03485, CBE89_12165.
Step 22: 3-Oxotetradecanoyl-[acp] <=> (3R)-3-Hydroxytetradecanoyl-[acyl-carrier protein]. (3R)-3-Hydroxytetradecanoyl-[acyl-carrier protein] + NADP+ <=> 3-Oxotetradecanoyl-[acp] + NADPH + H+ (R04566, EC 1.1.1.100, 2.3.1.-). Catalysed by 3-oxoacyl-[acyl-carrier protein] reductase: CBE89_03075, CBE89_03925; fatty acid synthase, bacteria type: CBE89_03485, CBE89_12165.
Step 23: (3R)-3-Hydroxytetradecanoyl-[acyl-carrier protein] <=> trans-Tetradec-2-enoyl-[acp]. (3R)-3-Hydroxytetradecanoyl-[acyl-carrier protein] <=> trans-Tetradec-2-enoyl-[acp] + H2O (R04568, EC 2.3.1.-). Catalysed by fatty acid synthase, bacteria type: CBE89_03485, CBE89_12165.
Step 24: trans-Tetradec-2-enoyl-[acp] <=> Tetradecanoyl-[acp]. Tetradecanoyl-[acp] + NAD+ <=> trans-Tetradec-2-enoyl-[acp] + NADH + H+ (R04966, EC 2.3.1.-). Catalysed by fatty acid synthase, bacteria type: CBE89_03485, CBE89_12165.
Step 25: Tetradecanoyl-[acp] + Malonyl-[acyl-carrier protein] <=> 3-Oxohexadecanoyl-[acp]. Tetradecanoyl-[acp] + Malonyl-[acyl-carrier protein] <=> 3-Oxohexadecanoyl-[acp] + CO2 + Acyl-carrier protein (R04968, EC 2.3.1.-). Catalysed by fatty acid synthase, bacteria type: CBE89_03485, CBE89_12165.
Step 26: 3-Oxohexadecanoyl-[acp] <=> (3R)-3-Hydroxypalmitoyl-[acyl-carrier protein]. (3R)-3-Hydroxypalmitoyl-[acyl-carrier protein] + NADP+ <=> 3-Oxohexadecanoyl-[acp] + NADPH + H+ (R04543, EC 1.1.1.100, 2.3.1.-). Catalysed by 3-oxoacyl-[acyl-carrier protein] reductase: CBE89_03075, CBE89_03925; fatty acid synthase, bacteria type: CBE89_03485, CBE89_12165.
Step 27: (3R)-3-Hydroxypalmitoyl-[acyl-carrier protein] <=> trans-Hexadec-2-enoyl-[acp]. (3R)-3-Hydroxypalmitoyl-[acyl-carrier protein] <=> trans-Hexadec-2-enoyl-[acp] + H2O (R04544, EC 2.3.1.-). Catalysed by fatty acid synthase, bacteria type: CBE89_03485, CBE89_12165.
Step 28: trans-Hexadec-2-enoyl-[acp] <=> Hexadecanoyl-[acp]. Hexadecanoyl-[acp] + NAD+ <=> trans-Hexadec-2-enoyl-[acp] + NADH + H+ (R04969, EC 2.3.1.-). Catalysed by fatty acid synthase, bacteria type: CBE89_03485, CBE89_12165.

[Citrate cycle (TCA cycle, Krebs cycle) (module M00009, complete in this genome)]
Step 1: Acetyl-CoA + Oxaloacetate <=> Citrate. Citrate + CoA <=> Acetyl-CoA + H2O + Oxaloacetate (R00351, EC 2.3.3.1, 2.3.3.5). Catalysed by citrate synthase: CBE89_09605; 2-methylcitrate synthase: CBE89_10850.
Step 2: Citrate <=> Isocitrate. Citrate <=> cis-Aconitate + H2O (R01325, EC 4.2.1.3). Catalysed by aconitate hydratase A / 2-methylisocitrate dehydratase: acnA (CBE89_07350). Then: Isocitrate <=> cis-Aconitate + H2O (R01900, EC 4.2.1.3). Catalysed by aconitate hydratase A / 2-methylisocitrate dehydratase: acnA. Alternatively: Citrate <=> Isocitrate (R01324, EC 4.2.1.3). Catalysed by aconitate hydratase A / 2-methylisocitrate dehydratase: acnA.
Step 3: Isocitrate <=> 2-Oxoglutarate. Isocitrate + NADP+ <=> Oxalosuccinate + NADPH + H+ (R01899, EC 1.1.1.42). Catalysed by isocitrate dehydrogenase: CBE89_10980. Then: Oxalosuccinate <=> 2-Oxoglutarate + CO2 (R00268, EC 1.1.1.42). Catalysed by isocitrate dehydrogenase: CBE89_10980. Alternatively: Isocitrate + NADP+ <=> 2-Oxoglutarate + CO2 + NADPH + H+ (R00267, EC 1.1.1.42). Catalysed by isocitrate dehydrogenase: CBE89_10980.
Step 4: 2-Oxoglutarate + Enzyme N6-(lipoyl)lysine => [Dihydrolipoyllysine-residue succinyltransferase] S-succinyldihydrolipoyllysine. 2-Oxoglutarate + Thiamin diphosphate <=> 3-Carboxy-1-hydroxypropyl-ThPP + CO2 (R00621, EC 1.2.4.2). Catalysed by multifunctional 2-oxoglutarate metabolism enzyme: CBE89_08550. Then: 3-Carboxy-1-hydroxypropyl-ThPP + Enzyme N6-(lipoyl)lysine <=> [Dihydrolipoyllysine-residue succinyltransferase] S-succinyldihydrolipoyllysine + Thiamin diphosphate (R03316, EC 1.2.4.2). Catalysed by multifunctional 2-oxoglutarate metabolism enzyme: CBE89_08550. Alternatively: 2-Oxoglutarate + Enzyme N6-(lipoyl)lysine <=> [Dihydrolipoyllysine-residue succinyltransferase] S-succinyldihydrolipoyllysine + CO2 (R01700, EC 1.2.4.2). Catalysed by multifunctional 2-oxoglutarate metabolism enzyme: CBE89_08550.
Step 5: [Dihydrolipoyllysine-residue succinyltransferase] S-succinyldihydrolipoyllysine => Succinyl-CoA + Enzyme N6-(dihydrolipoyl)lysine. Succinyl-CoA + Enzyme N6-(dihydrolipoyl)lysine <=> CoA + [Dihydrolipoyllysine-residue succinyltransferase] S-succinyldihydrolipoyllysine (R02570, EC 2.3.1.61). Catalysed by multifunctional 2-oxoglutarate metabolism enzyme: CBE89_08550.
Step 6: Enzyme N6-(dihydrolipoyl)lysine <=> Enzyme N6-(lipoyl)lysine. Enzyme N6-(dihydrolipoyl)lysine + NAD+ <=> Enzyme N6-(lipoyl)lysine + NADH + H+ (R07618, EC 1.8.1.4). Catalysed by dihydrolipoyl dehydrogenase: CBE89_12460.
Step 7: Succinyl-CoA <=> Succinate. ATP + Succinate + CoA <=> ADP + Orthophosphate + Succinyl-CoA (R00405, EC 6.2.1.5). Catalysed by succinyl-CoA synthetase alpha subunit: CBE89_01050; succinyl-CoA synthetase beta subunit: CBE89_01055. Alternatively: Succinyl-CoA + Acetate <=> Acetyl-CoA + Succinate (R10343, EC 2.8.3.18). Catalysed by succinyl-CoA:acetate CoA-transferase: CBE89_03170.
Step 8: Succinate <=> Fumarate. Quinone + Succinate <=> Hydroquinone + Fumarate (R02164, EC 1.3.5.1). Catalysed by succinate dehydrogenase flavoprotein subunit: sdhA (CBE89_12445); succinate dehydrogenase iron-sulfur subunit: CBE89_12440; succinate dehydrogenase cytochrome b subunit: CBE89_12450.
Step 9: Fumarate <=> (S)-Malate. (S)-Malate <=> Fumarate + H2O (R01082, EC 4.2.1.2). Catalysed by fumarate hydratase, class II: aspA (CBE89_08900).
Step 10: (S)-Malate <=> Oxaloacetate. (S)-Malate + NAD+ <=> Oxaloacetate + NADH + H+ (R00342, EC 1.1.1.37). Catalysed by malate dehydrogenase: CBE89_03945. Alternatively: (S)-Malate + Quinone <=> Oxaloacetate + Hydroquinone (R00361, EC 1.1.5.4). Catalysed by malate dehydrogenase (quinone): CBE89_05705.

[Tetrahydrofolate biosynthesis, GTP => THF (module M00126, complete in this genome)]
Step 1: GTP <=> Formamidopyrimidine nucleoside triphosphate. GTP + H2O <=> Formamidopyrimidine nucleoside triphosphate (R00428, EC 3.5.4.16). Catalysed by GTP cyclohydrolase IA: CBE89_02730.
Step 2: Formamidopyrimidine nucleoside triphosphate <=> 2,5-Diaminopyrimidine nucleoside triphosphate. Formamidopyrimidine nucleoside triphosphate + H2O <=> 2,5-Diaminopyrimidine nucleoside triphosphate + Formate (R05046, EC 3.5.4.16). Catalysed by GTP cyclohydrolase IA: CBE89_02730.
Step 3: 2,5-Diaminopyrimidine nucleoside triphosphate <=> 2,5-Diamino-6-(5'-triphosphoryl-3',4'-trihydroxy-2'-oxopentyl)-amino-4-oxopyrimidine (R05048, EC 3.5.4.16). Catalysed by GTP cyclohydrolase IA: CBE89_02730.
Step 4: 2,5-Diamino-6-(5'-triphosphoryl-3',4'-trihydroxy-2'-oxopentyl)-amino-4-oxopyrimidine <=> 7,8-Dihydroneopterin 3'-triphosphate. 7,8-Dihydroneopterin 3'-triphosphate + H2O <=> 2,5-Diamino-6-(5'-triphosphoryl-3',4'-trihydroxy-2'-oxopentyl)-amino-4-oxopyrimidine (R04639, EC 3.5.4.16). Catalysed by GTP cyclohydrolase IA: CBE89_02730.
Step 5: 7,8-Dihydroneopterin 3'-triphosphate <=> Dihydroneopterin phosphate. Reaction R04638. No gene is listed for this step.
Step 6: Dihydroneopterin phosphate <=> 7,8-Dihydroneopterin. Reaction R04621. No gene is listed for this step.
  Alternative to steps 5-6: 7,8-Dihydroneopterin 3'-triphosphate <=> 7,8-Dihydroneopterin. 7,8-Dihydroneopterin 3'-triphosphate + 3 H2O <=> 7,8-Dihydroneopterin + 3 Orthophosphate (R04620, EC 3.1.3.1). Catalysed by alkaline phosphatase: CBE89_01510.
Step 7: 7,8-Dihydroneopterin <=> 6-(Hydroxymethyl)-7,8-dihydropterin. 7,8-Dihydroneopterin <=> Glycolaldehyde + 6-(Hydroxymethyl)-7,8-dihydropterin (R03504, EC 4.1.2.25). Catalysed by 7,8-dihydroneopterin aldolase/epimerase/oxygenase: CBE89_02740.
Step 8: 6-(Hydroxymethyl)-7,8-dihydropterin <=> 6-Hydroxymethyl-7,8-dihydropterin diphosphate. ATP + 6-(Hydroxymethyl)-7,8-dihydropterin <=> AMP + 6-Hydroxymethyl-7,8-dihydropterin diphosphate (R03503, EC 2.7.6.3). Catalysed by 2-amino-4-hydroxy-6-hydroxymethyldihydropteridine diphosphokinase: CBE89_02745.
Step 9: From the product of step 7: 6-(Hydroxymethyl)-7,8-dihydropterin <=> Dihydropteroate. 6-(Hydroxymethyl)-7,8-dihydropterin + 4-Aminobenzoate <=> Dihydropteroate + H2O (R03066, EC 2.5.1.15). Catalysed by dihydropteroate synthase: CBE89_02735.
Step 10: From the product of step 8: 6-Hydroxymethyl-7,8-dihydropterin diphosphate <=> Dihydropteroate. 6-Hydroxymethyl-7,8-dihydropterin diphosphate + 4-Aminobenzoate <=> Diphosphate + Dihydropteroate (R03067, EC 2.5.1.15). Catalysed by dihydropteroate synthase: CBE89_02735.
Step 11: Dihydropteroate <=> Dihydrofolate. ATP + Dihydropteroate + L-Glutamate <=> ADP + Orthophosphate + Dihydrofolate (R02237, EC 6.3.2.12, 6.3.2.17). Catalysed by dihydrofolate synthase / folylpolyglutamate synthase: CBE89_03965.
Step 12: Dihydrofolate <=> Tetrahydrofolate. Tetrahydrofolate + NAD+ <=> Dihydrofolate + NADH + H+ (R00936, EC 1.5.1.3). Catalysed by dihydrofolate reductase: CBE89_09545. Alternatively: Tetrahydrofolate + NADP+ <=> Dihydrofolate + NADPH + H+ (R00939, EC 1.5.1.3). Catalysed by dihydrofolate reductase: CBE89_09545.

[De novo purine biosynthesis, PRPP + glutamine => IMP (module M00048, complete in this genome)]
Step 1: 5-Phospho-alpha-D-ribose 1-diphosphate + L-Glutamine <=> 5-Phosphoribosylamine. 5-Phosphoribosylamine + Diphosphate + L-Glutamate <=> L-Glutamine + 5-Phospho-alpha-D-ribose 1-diphosphate + H2O (R01072, EC 2.4.2.14). Catalysed by amidophosphoribosyltransferase: CBE89_03095.
Step 2: 5-Phosphoribosylamine <=> 5'-Phosphoribosylglycinamide. ATP + 5-Phosphoribosylamine + Glycine <=> ADP + Orthophosphate + 5'-Phosphoribosylglycinamide (R04144, EC 6.3.4.13). Catalysed by phosphoribosylamine---glycine ligase: CBE89_03025.
Step 3: 5'-Phosphoribosylglycinamide <=> 5'-Phosphoribosyl-N-formylglycinamide. 10-Formyltetrahydrofolate + 5'-Phosphoribosylglycinamide <=> Tetrahydrofolate + 5'-Phosphoribosyl-N-formylglycinamide (R04325, EC 2.1.2.2). Catalysed by phosphoribosylglycinamide formyltransferase 1: CBE89_09470. Alternatively: Formate + ATP + 5'-Phosphoribosylglycinamide <=> ADP + Orthophosphate + 5'-Phosphoribosyl-N-formylglycinamide (R06974, EC 6.3.1.21). Catalysed by phosphoribosylglycinamide formyltransferase 2: CBE89_02490.
Step 4: 5'-Phosphoribosyl-N-formylglycinamide <=> 2-(Formamido)-N1-(5'-phosphoribosyl)acetamidine. ATP + 5'-Phosphoribosyl-N-formylglycinamide + L-Glutamine + H2O <=> ADP + Orthophosphate + 2-(Formamido)-N1-(5'-phosphoribosyl)acetamidine + L-Glutamate (R04463, EC 6.3.5.3). Catalysed by phosphoribosylformylglycinamidine synthase: CBE89_03050.
Step 5: 2-(Formamido)-N1-(5'-phosphoribosyl)acetamidine <=> Aminoimidazole ribotide. ATP + 2-(Formamido)-N1-(5'-phosphoribosyl)acetamidine <=> ADP + Orthophosphate + Aminoimidazole ribotide (R04208, EC 6.3.3.1). Catalysed by phosphoribosylformylglycinamidine cyclo-ligase: CBE89_03100.
Step 6: Aminoimidazole ribotide <=> 5-Carboxyamino-1-(5-phospho-D-ribosyl)imidazole. ATP + Aminoimidazole ribotide + HCO3- <=> ADP + Orthophosphate + 5-Carboxyamino-1-(5-phospho-D-ribosyl)imidazole (R07404, EC 6.3.4.18). Catalysed by 5-(carboxyamino)imidazole ribonucleotide synthase: CBE89_10685.
Step 7: 5-Carboxyamino-1-(5-phospho-D-ribosyl)imidazole <=> 1-(5-Phospho-D-ribosyl)-5-amino-4-imidazolecarboxylate (R07405, EC 5.4.99.18). Catalysed by 5-(carboxyamino)imidazole ribonucleotide mutase: CBE89_10680.
Step 8: 1-(5-Phospho-D-ribosyl)-5-amino-4-imidazolecarboxylate <=> 1-(5'-Phosphoribosyl)-5-amino-4-(N-succinocarboxamide)-imidazole. ATP + 1-(5-Phospho-D-ribosyl)-5-amino-4-imidazolecarboxylate + L-Aspartate <=> ADP + Orthophosphate + 1-(5'-Phosphoribosyl)-5-amino-4-(N-succinocarboxamide)-imidazole (R04591, EC 6.3.2.6). Catalysed by phosphoribosylaminoimidazole-succinocarboxamide synthase: CBE89_03035.
Step 9: 1-(5'-Phosphoribosyl)-5-amino-4-(N-succinocarboxamide)-imidazole <=> 1-(5'-Phosphoribosyl)-5-amino-4-imidazolecarboxamide. 1-(5'-Phosphoribosyl)-5-amino-4-(N-succinocarboxamide)-imidazole <=> Fumarate + 1-(5'-Phosphoribosyl)-5-amino-4-imidazolecarboxamide (R04559, EC 4.3.2.2). Catalysed by adenylosuccinate lyase: CBE89_03030.
Step 10: 1-(5'-Phosphoribosyl)-5-amino-4-imidazolecarboxamide <=> 1-(5'-Phosphoribosyl)-5-formamido-4-imidazolecarboxamide. 10-Formyltetrahydrofolate + 1-(5'-Phosphoribosyl)-5-amino-4-imidazolecarboxamide <=> Tetrahydrofolate + 1-(5'-Phosphoribosyl)-5-formamido-4-imidazolecarboxamide (R04560, EC 2.1.2.3). Catalysed by phosphoribosylaminoimidazolecarboxamide formyltransferase / IMP cyclohydrolase: CBE89_09465.
Step 11: 1-(5'-Phosphoribosyl)-5-formamido-4-imidazolecarboxamide <=> IMP. IMP + H2O <=> 1-(5'-Phosphoribosyl)-5-formamido-4-imidazolecarboxamide (R01127, EC 3.5.4.10). Catalysed by phosphoribosylaminoimidazolecarboxamide formyltransferase / IMP cyclohydrolase: CBE89_09465.

[Pentose phosphate pathway (Pentose phosphate cycle) (module M00004, complete in this genome)]
Step 1: beta-D-Glucose 6-phosphate <=> D-Glucono-1,5-lactone 6-phosphate. beta-D-Glucose 6-phosphate + NADP+ <=> D-Glucono-1,5-lactone 6-phosphate + NADPH + H+ (R02736, EC 1.1.1.363, 1.1.1.49). Catalysed by glucose-6-phosphate 1-dehydrogenase: CBE89_07480. Alternatively: beta-D-Glucose 6-phosphate + NAD+ <=> D-Glucono-1,5-lactone 6-phosphate + NADH + H+ (R10907, EC 1.1.1.363). Catalysed by glucose-6-phosphate 1-dehydrogenase: CBE89_07480.
Step 2: D-Glucono-1,5-lactone 6-phosphate <=> 6-Phospho-D-gluconate. D-Glucono-1,5-lactone 6-phosphate + H2O <=> 6-Phospho-D-gluconate (R02035, EC 3.1.1.31). Catalysed by 6-phosphogluconolactonase: CBE89_07490.
Step 3: 6-Phospho-D-gluconate <=> D-Ribulose 5-phosphate. 6-Phospho-D-gluconate + NADP+ <=> D-Ribulose 5-phosphate + CO2 + NADPH + H+ (R01528, EC 1.1.1.44). Catalysed by 6-phosphogluconate dehydrogenase: CBE89_07075. Alternatively: 6-Phospho-D-gluconate + NAD+ <=> D-Ribulose 5-phosphate + CO2 + NADH + H+ (R10221, EC 1.1.1.343). Catalysed by 6-phosphogluconate dehydrogenase: CBE89_07075.
Step 4: D-Ribulose 5-phosphate <=> D-Xylulose 5-phosphate (R01529, EC 5.1.3.1). Catalysed by ribulose-phosphate 3-epimerase: CBE89_07560.
Step 5: From the product of step 3: D-Ribulose 5-phosphate <=> D-Ribose 5-phosphate. D-Ribose 5-phosphate <=> D-Ribulose 5-phosphate (R01056, EC 5.3.1.6). Catalysed by ribose 5-phosphate isomerase B: CBE89_03850.
Step 6: D-Ribose 5-phosphate + D-Xylulose 5-phosphate <=> Sedoheptulose 7-phosphate + D-Glyceraldehyde 3-phosphate. Sedoheptulose 7-phosphate + D-Glyceraldehyde 3-phosphate <=> D-Ribose 5-phosphate + D-Xylulose 5-phosphate (R01641, EC 2.2.1.1). Catalysed by transketolase: CBE89_07470.
Step 7: Sedoheptulose 7-phosphate + D-Glyceraldehyde 3-phosphate <=> D-Erythrose 4-phosphate + D-Fructose 6-phosphate (R08575, EC 2.2.1.2). Catalysed by transaldolase: CBE89_07475.
Step 8: D-Erythrose 4-phosphate + D-Xylulose 5-phosphate <=> D-Fructose 6-phosphate + D-Glyceraldehyde 3-phosphate. D-Fructose 6-phosphate + D-Glyceraldehyde 3-phosphate <=> D-Erythrose 4-phosphate + D-Xylulose 5-phosphate (R01067, EC 2.2.1.1). Catalysed by transketolase: CBE89_07470.
Step 9: D-Fructose 6-phosphate <=> alpha-D-Glucose 6-phosphate. alpha-D-Glucose 6-phosphate <=> D-Fructose 6-phosphate (R13199, EC 5.3.1.9). Catalysed by glucose-6-phosphate isomerase: CBE89_09520.
Step 10: alpha-D-Glucose 6-phosphate <=> beta-D-Glucose 6-phosphate (R02739, EC 5.3.1.9). Catalysed by glucose-6-phosphate isomerase: CBE89_09520.

[Valine/isoleucine biosynthesis, pyruvate => valine / 2-oxobutanoate => isoleucine (module M00019, complete in this genome)]
Step 1: Pyruvate <=> (S)-2-Acetolactate. (S)-2-Acetolactate + CO2 <=> 2 Pyruvate (R00226, EC 2.2.1.6). Catalysed by acetolactate synthase I/II/III large subunit: CBE89_07880, CBE89_10280; acetolactate synthase I/III small subunit: CBE89_07875.
Step 2: (S)-2-Acetolactate <=> 3-Hydroxy-3-methyl-2-oxobutanoic acid (R05071, EC 1.1.1.86). Catalysed by ketol-acid reductoisomerase: CBE89_07870.
Step 3: 3-Hydroxy-3-methyl-2-oxobutanoic acid => (R)-2,3-Dihydroxy-3-methylbutanoate. (R)-2,3-Dihydroxy-3-methylbutanoate + NADP+ <=> 3-Hydroxy-3-methyl-2-oxobutanoic acid + NADPH + H+ (R04440, EC 1.1.1.86). Catalysed by ketol-acid reductoisomerase: CBE89_07870.
  Alternative to steps 2-3: (S)-2-Acetolactate => (R)-2,3-Dihydroxy-3-methylbutanoate. (R)-2,3-Dihydroxy-3-methylbutanoate + NADP+ <=> (S)-2-Acetolactate + NADPH + H+ (R04439, EC 1.1.1.86). Catalysed by ketol-acid reductoisomerase: CBE89_07870.
Step 4: (R)-2,3-Dihydroxy-3-methylbutanoate <=> 3-Methyl-2-oxobutanoic acid. (R)-2,3-Dihydroxy-3-methylbutanoate <=> 3-Methyl-2-oxobutanoic acid + H2O (R04441, EC 4.2.1.9). Catalysed by dihydroxy-acid dehydratase: CBE89_07890.
Step 5: 3-Methyl-2-oxobutanoic acid <=> L-Valine. L-Valine + 2-Oxoglutarate <=> 3-Methyl-2-oxobutanoic acid + L-Glutamate (R01214, EC 2.6.1.42). Catalysed by branched-chain amino acid aminotransferase: CBE89_04920.
Step 6: New starting compound: 2-Oxobutanoate <=> (S)-2-Aceto-2-hydroxybutanoate. Pyruvate + 2-Oxobutanoate <=> (S)-2-Aceto-2-hydroxybutanoate + CO2 (R08648, EC 2.2.1.6). Catalysed by acetolactate synthase I/II/III large subunit: CBE89_07880, CBE89_10280; acetolactate synthase I/III small subunit: CBE89_07875.
Step 7: (S)-2-Aceto-2-hydroxybutanoate <=> (R)-3-Hydroxy-3-methyl-2-oxopentanoate (R05069, EC 1.1.1.86). Catalysed by ketol-acid reductoisomerase: CBE89_07870.
Step 8: (R)-3-Hydroxy-3-methyl-2-oxopentanoate => (R)-2,3-Dihydroxy-3-methylpentanoate. (R)-2,3-Dihydroxy-3-methylpentanoate + NADP+ <=> (R)-3-Hydroxy-3-methyl-2-oxopentanoate + NADPH + H+ (R05068, EC 1.1.1.86). Catalysed by ketol-acid reductoisomerase: CBE89_07870.
Step 9: (R)-2,3-Dihydroxy-3-methylpentanoate <=> (S)-3-Methyl-2-oxopentanoic acid. (R)-2,3-Dihydroxy-3-methylpentanoate <=> (S)-3-Methyl-2-oxopentanoic acid + H2O (R05070, EC 4.2.1.9). Catalysed by dihydroxy-acid dehydratase: CBE89_07890.
Step 10: (S)-3-Methyl-2-oxopentanoic acid <=> L-Isoleucine. L-Isoleucine + 2-Oxoglutarate <=> (S)-3-Methyl-2-oxopentanoic acid + L-Glutamate (R02199, EC 2.6.1.42). Catalysed by branched-chain amino acid aminotransferase: CBE89_04920.

[Glycolysis (Embden-Meyerhof pathway), glucose => pyruvate (module M00001, complete in this genome)]
Step 1: alpha-D-Glucose <=> alpha-D-Glucose 6-phosphate. ATP + alpha-D-Glucose <=> ADP + alpha-D-Glucose 6-phosphate (R01786, EC 2.7.1.2). Catalysed by glucokinase: CBE89_04990. Alternatively: Polyphosphate + alpha-D-Glucose <=> Polyphosphate + alpha-D-Glucose 6-phosphate (R02189, EC 2.7.1.63). Catalysed by polyphosphate glucokinase: CBE89_06305.
Step 2: alpha-D-Glucose 6-phosphate <=> D-Fructose 6-phosphate. Reaction R13199 (CBE89_09520), as in step 9 of module M00004.
Step 3: D-Fructose 6-phosphate <=> D-Fructose 1,6-bisphosphate. ATP + D-Fructose 6-phosphate <=> ADP + D-Fructose 1,6-bisphosphate (R00756, EC 2.7.1.11). Catalysed by ATP-dependent phosphofructokinase / diphosphate-dependent phosphofructokinase: CBE89_07955.
Step 4: D-Fructose 1,6-bisphosphate <=> Glycerone phosphate + D-Glyceraldehyde 3-phosphate (R01068, EC 4.1.2.13). Catalysed by fructose-bisphosphate aldolase, class II: CBE89_02465.
Step 5: Glycerone phosphate <=> D-Glyceraldehyde 3-phosphate. D-Glyceraldehyde 3-phosphate <=> Glycerone phosphate (R01015, EC 5.3.1.1). Catalysed by triosephosphate isomerase (TIM): CBE89_07500.
Step 6: D-Glyceraldehyde 3-phosphate <=> 3-Phospho-D-glyceroyl phosphate. D-Glyceraldehyde 3-phosphate + Orthophosphate + NAD+ <=> 3-Phospho-D-glyceroyl phosphate + NADH + H+ (R01061, EC 1.2.1.12). Catalysed by glyceraldehyde 3-phosphate dehydrogenase (phosphorylating): CBE89_07510, CBE89_09150.
Step 7: 3-Phospho-D-glyceroyl phosphate <=> 3-Phospho-D-glycerate. ATP + 3-Phospho-D-glycerate <=> ADP + 3-Phospho-D-glyceroyl phosphate (R01512, EC 2.7.2.3). Catalysed by phosphoglycerate kinase: CBE89_07505.
Step 8: 3-Phospho-D-glycerate <=> 2-Phospho-D-glycerate. 2-Phospho-D-glycerate <=> 3-Phospho-D-glycerate (R01518, EC 5.4.2.11). Catalysed by 2,3-bisphosphoglycerate-dependent phosphoglycerate mutase: CBE89_12130.
Step 9: 2-Phospho-D-glycerate <=> Phosphoenolpyruvate. 2-Phospho-D-glycerate <=> Phosphoenolpyruvate + H2O (R00658, EC 4.2.1.11). Catalysed by enolase 1/2/3: CBE89_09035.
Step 10: Phosphoenolpyruvate <=> Pyruvate. ATP + Pyruvate <=> ADP + Phosphoenolpyruvate (R00200, EC 2.7.1.40). Catalysed by pyruvate kinase: CBE89_05355, CBE89_11120.

[Histidine biosynthesis, PRPP => histidine (module M00026, complete in this genome)]
Step 1: 5-Phospho-alpha-D-ribose 1-diphosphate <=> 1-(5-Phospho-D-ribosyl)-ATP. 1-(5-Phospho-D-ribosyl)-ATP + Diphosphate <=> ATP + 5-Phospho-alpha-D-ribose 1-diphosphate (R01071, EC 2.4.2.17). Catalysed by ATP phosphoribosyltransferase: CBE89_07240.
Step 2: 1-(5-Phospho-D-ribosyl)-ATP <=> Phosphoribosyl-AMP. 1-(5-Phospho-D-ribosyl)-ATP + H2O <=> Phosphoribosyl-AMP + Diphosphate (R04035, EC 3.6.1.31). Catalysed by phosphoribosyl-ATP pyrophosphohydrolase: CBE89_07245.
Step 3: Phosphoribosyl-AMP <=> 5-(5-Phospho-D-ribosylaminoformimino)-1-(5-phosphoribosyl)-imidazole-4-carboxamide. Phosphoribosyl-AMP + H2O <=> 5-(5-Phospho-D-ribosylaminoformimino)-1-(5-phosphoribosyl)-imidazole-4-carboxamide (R04037, EC 3.5.4.19). Catalysed by phosphoribosyl-AMP cyclohydrolase: CBE89_05335.
Step 4: 5-(5-Phospho-D-ribosylaminoformimino)-1-(5-phosphoribosyl)-imidazole-4-carboxamide <=> N-(5'-Phospho-D-1'-ribulosylformimino)-5-amino-1-(5''-phospho-D-ribosyl)-4-imidazolecarboxamide (R04640, EC 5.3.1.16). Catalysed by phosphoribosyl isomerase A: CBE89_05320.
Step 5: N-(5'-Phospho-D-1'-ribulosylformimino)-5-amino-1-(5''-phospho-D-ribosyl)-4-imidazolecarboxamide <=> D-erythro-1-(Imidazol-4-yl)glycerol 3-phosphate. N-(5'-Phospho-D-1'-ribulosylformimino)-5-amino-1-(5''-phospho-D-ribosyl)-4-imidazolecarboxamide + L-Glutamine <=> D-erythro-1-(Imidazol-4-yl)glycerol 3-phosphate + 1-(5'-Phosphoribosyl)-5-amino-4-imidazolecarboxamide + L-Glutamate (R04558, EC 4.3.2.10). Catalysed by imidazole glycerol-phosphate synthase subunit HisF: CBE89_05330; imidazole glycerol-phosphate synthase subunit HisH: CBE89_05315.
Step 6: D-erythro-1-(Imidazol-4-yl)glycerol 3-phosphate <=> 3-(Imidazol-4-yl)-2-oxopropyl phosphate. D-erythro-1-(Imidazol-4-yl)glycerol 3-phosphate <=> 3-(Imidazol-4-yl)-2-oxopropyl phosphate + H2O (R03457, EC 4.2.1.19). Catalysed by imidazoleglycerol-phosphate dehydratase: CBE89_05305.
Step 7: 3-(Imidazol-4-yl)-2-oxopropyl phosphate <=> L-Histidinol phosphate. L-Histidinol phosphate + 2-Oxoglutarate <=> 3-(Imidazol-4-yl)-2-oxopropyl phosphate + L-Glutamate (R03243, EC 2.6.1.9). Catalysed by histidinol-phosphate aminotransferase: CBE89_00260, CBE89_05300, CBE89_10290.
Step 8: L-Histidinol phosphate <=> L-Histidinol. L-Histidinol phosphate + H2O <=> L-Histidinol + Orthophosphate (R03013, EC 3.1.3.15). Catalysed by histidinol-phosphatase: CBE89_09795.
Step 9: L-Histidinol <=> L-Histidinal. L-Histidinol + NAD+ <=> L-Histidinal + NADH + H+ (R03012, EC 1.1.1.23). Catalysed by histidinol dehydrogenase: CBE89_05295.
Step 10: L-Histidinal <=> L-Histidine. L-Histidinal + H2O + NAD+ <=> L-Histidine + NADH + H+ (R01163, EC 1.1.1.23). Catalysed by histidinol dehydrogenase: CBE89_05295.

[Lysine biosynthesis, succinyl-DAP pathway, aspartate => lysine (module M00016, complete in this genome)]
Step 1: L-Aspartate <=> 4-Phospho-L-aspartate. ATP + L-Aspartate <=> ADP + 4-Phospho-L-aspartate (R00480, EC 2.7.2.4). Catalysed by aspartate kinase: CBE89_12845.
Step 2: 4-Phospho-L-aspartate <=> L-Aspartate 4-semialdehyde. L-Aspartate 4-semialdehyde + Orthophosphate + NADP+ <=> 4-Phospho-L-aspartate + NADPH + H+ (R02291, EC 1.2.1.11). Catalysed by aspartate-semialdehyde dehydrogenase: CBE89_12840.
Step 3: L-Aspartate 4-semialdehyde <=> (2S,4S)-4-Hydroxy-2,3,4,5-tetrahydrodipicolinate. L-Aspartate 4-semialdehyde + Pyruvate <=> (2S,4S)-4-Hydroxy-2,3,4,5-tetrahydrodipicolinate + H2O (R10147, EC 4.3.3.7). Catalysed by 4-hydroxy-tetrahydrodipicolinate synthase: CBE89_05840.
Step 4: (2S,4S)-4-Hydroxy-2,3,4,5-tetrahydrodipicolinate <=> 2,3,4,5-Tetrahydrodipicolinate. 2,3,4,5-Tetrahydrodipicolinate + NAD+ + H2O <=> (2S,4S)-4-Hydroxy-2,3,4,5-tetrahydrodipicolinate + NADH + H+ (R04198, EC 1.17.1.8). Catalysed by 4-hydroxy-tetrahydrodipicolinate reductase: CBE89_05830. Alternatively: 2,3,4,5-Tetrahydrodipicolinate + NADP+ + H2O <=> (2S,4S)-4-Hydroxy-2,3,4,5-tetrahydrodipicolinate + NADPH + H+ (R04199, EC 1.17.1.8). Catalysed by 4-hydroxy-tetrahydrodipicolinate reductase: CBE89_05830.
Step 5: 2,3,4,5-Tetrahydrodipicolinate <=> N-Succinyl-2-L-amino-6-oxoheptanedioate. Succinyl-CoA + 2,3,4,5-Tetrahydrodipicolinate + H2O <=> CoA + N-Succinyl-2-L-amino-6-oxoheptanedioate (R04365, EC 2.3.1.117). Catalysed by 2,3,4,5-tetrahydropyridine-2,6-dicarboxylate N-succinyltransferase: CBE89_08640.
Step 6: N-Succinyl-2-L-amino-6-oxoheptanedioate <=> N-Succinyl-LL-2,6-diaminoheptanedioate. N-Succinyl-LL-2,6-diaminoheptanedioate + 2-Oxoglutarate <=> N-Succinyl-2-L-amino-6-oxoheptanedioate + L-Glutamate (R04475, EC 2.6.1.17). Catalysed by acetylornithine/N-succinyldiaminopimelate aminotransferase: argD (CBE89_06845); N-succinyldiaminopimelate aminotransferase: CBE89_09680.
Step 7: N-Succinyl-LL-2,6-diaminoheptanedioate <=> LL-2,6-Diaminoheptanedioate. N-Succinyl-LL-2,6-diaminoheptanedioate + H2O <=> Succinate + LL-2,6-Diaminoheptanedioate (R02734, EC 3.5.1.18). Catalysed by succinyl-diaminopimelate desuccinylase: CBE89_08630.
Step 8: LL-2,6-Diaminoheptanedioate <=> meso-2,6-Diaminoheptanedioate (R02735, EC 5.1.1.7). Catalysed by diaminopimelate epimerase: CBE89_05970.
Step 9: meso-2,6-Diaminoheptanedioate <=> L-Lysine. meso-2,6-Diaminoheptanedioate <=> L-Lysine + CO2 (R00451, EC 4.1.1.20). Catalysed by diaminopimelate decarboxylase: CBE89_08315.

[Gluconeogenesis, oxaloacetate => fructose-6P (module M00003, complete in this genome)]
Step 1: Oxaloacetate <=> Phosphoenolpyruvate. GTP + Oxaloacetate <=> GDP + Phosphoenolpyruvate + CO2 (R00431, EC 4.1.1.32). Catalysed by phosphoenolpyruvate carboxykinase (GTP): CBE89_02165. Alternatively: ITP + Oxaloacetate <=> IDP + Phosphoenolpyruvate + CO2 (R00726, EC 4.1.1.32). Catalysed by phosphoenolpyruvate carboxykinase (GTP): CBE89_02165.
Step 2: Phosphoenolpyruvate <=> 2-Phospho-D-glycerate. Reaction R00658 (CBE89_09035), as in step 9 of module M00001.
Step 3: 2-Phospho-D-glycerate <=> 3-Phospho-D-glycerate. Reaction R01518 (CBE89_12130), as in step 8 of module M00001.
Step 4: 3-Phospho-D-glycerate <=> 3-Phospho-D-glyceroyl phosphate. Reaction R01512 (CBE89_07505), as in step 7 of module M00001.
Step 5: 3-Phospho-D-glyceroyl phosphate <=> D-Glyceraldehyde 3-phosphate. Reaction R01061 (CBE89_07510, CBE89_09150), as in step 6 of module M00001.
Step 6: D-Glyceraldehyde 3-phosphate <=> Glycerone phosphate. Reaction R01015 (CBE89_07500), as in step 5 of module M00001.
Step 7: Glycerone phosphate + D-Glyceraldehyde 3-phosphate <=> D-Fructose 1,6-bisphosphate. Reaction R01068 (CBE89_02465), as in step 4 of module M00001.
Step 8: D-Fructose 1,6-bisphosphate <=> D-Fructose 6-phosphate. D-Fructose 1,6-bisphosphate + H2O <=> D-Fructose 6-phosphate + Orthophosphate (R00762, EC 3.1.3.11). Catalysed by fructose-1,6-bisphosphatase II: CBE89_08895.

[C5 isoprenoid biosynthesis, non-mevalonate pathway (module M00096, complete in this genome)]
Step 1: D-Glyceraldehyde 3-phosphate + Pyruvate <=> 1-Deoxy-D-xylulose 5-phosphate. Pyruvate + D-Glyceraldehyde 3-phosphate <=> 1-Deoxy-D-xylulose 5-phosphate + CO2 (R05636, EC 2.2.1.7). Catalysed by 1-deoxy-D-xylulose-5-phosphate synthase: CBE89_06345.
Step 2: 1-Deoxy-D-xylulose 5-phosphate <=> 2-C-Methyl-D-erythritol 4-phosphate. 2-C-Methyl-D-erythritol 4-phosphate + NADP+ <=> 1-Deoxy-D-xylulose 5-phosphate + NADPH + H+ (R05688, EC 1.1.1.267). Catalysed by 1-deoxy-D-xylulose-5-phosphate reductoisomerase: CBE89_05660.
